One subsystem of KBase model GCF_000194135.1, a genome-scale metabolic model of Hippea maritima DSM 10411: 5 reactions and 5 genes.
The model file names no subsystems; reactions are grouped by the subsystem or pathway that their identifiers have in BiGG, VMH, KEGG or MetaCyc, so a group may be only a fragment of its pathway.

1. (S)-Malate:NADP+ oxidoreductase(oxaloacetate-decarboxylating), EC 1.1.1.40
   NADP + L-Malate → NADPH + CO2 + Pyruvate  (cytosol)
   Genes: HIPMA_RS00480

2. ATP:pyruvate,water phosphotransferase, EC 2.7.9.2
   H2O + ATP + Pyruvate → Phosphate + AMP + Phosphoenolpyruvate + 3 H+  (cytosol)
   Genes: HIPMA_RS00370

3. phosphate:oxaloacetate carboxy-lyase (adding phosphate;phosphoenolpyruvate-forming), EC 4.1.1.31
   H2O + CO2 + Phosphoenolpyruvate → Phosphate + Oxaloacetate + H+  (cytosol)

4. Acetyl-CoA:formate C-acetyltransferase, EC 2.3.1.54
   Acetyl-CoA + Formate ⇌ CoA + Pyruvate  (cytosol)
   Genes: HIPMA_RS01860 or HIPMA_RS01865

5. (R)-S-Lactoylglutathione hydrolase, EC 3.1.2.6
   H2O + (R)-S-Lactoylglutathione → GSH + H+ + D-Lactate  (cytosol)
   Genes: HIPMA_RS06560

Subsystem: Pyruvate metabolism